Valine, leucine and isoleucine degradation - Synechococcus sp. CBW1107
KEGG pathway sycb00280
Organism: Synechococcus sp. CBW1107 (Prokaryotes > Bacteria > Cyanobacteriota > Synechococcus)
Derived from the reference map by orthology, which does not show that the pathway is active here.
Only part of this genome's gene assignments is listed here.
Class: Metabolism > Amino acid metabolism

[Reactions]
* Enzyme N6-(dihydrolipoyl)lysine => Enzyme N6-(lipoyl)lysine. Enzyme N6-(dihydrolipoyl)lysine + NAD+ <=> Enzyme N6-(lipoyl)lysine + NADH + H+ (R07618, EC 1.8.1.4). Catalysed by dihydrolipoyl dehydrogenase: lpdA (I1E95_03560).
